Organism: Rattus norvegicus
Category: Metabolic

Summary:
A triglyceride (TG, triacylglycerol, TAG, or triacylglyceride) is an ester derived from glycerol and three fatty acids. Triglycerides are the main constituents of body fat in humans and other animals, as well as vegetable fat. They are also present in the blood to enable the bidirectional transference of adipose fat and blood glucose from the liver, and are a major component of human skin oils (Wikipedia). De novo biosynthesis of triglycerides is also known as the phosphatidic acid pathway, and it is mainly associated with the liver and adipose tissue. All membrane-localized enzymes are coloured dark green in the image. First, dihydroxyacetone phosphate (or glycerone phosphate) from glycolysis is used by the cytosolic enzyme glycerol-3-phosphate dehydrogenase [NAD(+)] to synthesize sn-glycerol 3-phosphate. Second, the mitochondrial outer membrane enzyme glycerol-3-phosphate acyltransferase esterifies an acyl-group to the sn-1 position of sn-glycerol 3-phosphate to form 1-acyl-sn-glycerol 3-phosphate (lysophosphatidic acid or LPA). The next three steps are localized to the endoplasmic reticulum membrane. The enzyme 1-acyl-sn-glycerol-3-phosphate acyltransferase converts LPA into phosphatidic acid (1,2-diacyl-sn-glycerol 3-phosphate) by esterifying an acyl-group to the sn-2 position of the glycerol backbone. Next, magnesium-dependent phosphatidate phosphatase catalyzes the conversion of phosphatidic acid into diacylglycerol. Last, the enzyme diacylglycerol O-acyltransferase synthesizes triacylglycerol from diacylglycerol and a fatty acyl-CoA.

Reactions and transport:
1. NADH + Dihydroxyacetone phosphate + Hydrogen Ion => NAD + Glycerol 3-phosphate; catalysed by Glycerol-3-phosphate dehydrogenase [NAD(+)], cytoplasmic (Gpd1l)
2. Glycerol 3-phosphate + cis-Vaccenoyl-CoA => Coenzyme A + LPA(18:1(11Z)/0:0); catalysed by Glycerol-3-phosphate acyltransferase 2, mitochondrial (Gpat2)
3. Transport: LPA(18:1(11Z)/0:0) [Mitochondrial Outer Membrane] => LPA(18:1(11Z)/0:0) [Endoplasmic Reticulum Membrane]
4. Arachidonyl-CoA + LPA(18:1(11Z)/0:0) => Coenzyme A + PA(18:1(11Z)/20:4(5Z,8Z,11Z,14Z)); catalysed by 1-acylglycerol-3-phosphate O-acyltransferase 1
5. Water + PA(18:1(11Z)/20:4(5Z,8Z,11Z,14Z)) => DG(18:1(11Z)/20:4(5Z,8Z,11Z,14Z)/0:0) + Phosphate; catalysed by Lipin 2
6. Eicosapentaenoyl-CoA + DG(18:1(11Z)/20:4(5Z,8Z,11Z,14Z)/0:0) => Coenzyme A + TG(18:1(11Z)/20:4(5Z,8Z,11Z,14Z)/20:5(5Z,8Z,11Z,14Z,17Z)); catalysed by Diacylglycerol O-acyltransferase (Dgat1)

Linked pathways:
Glycolysis via Dihydroxyacetone phosphate

Proteins:
Glycerol-3-phosphate dehydrogenase [NAD(+)] (Gpd1l, D3ZAP9); Glycerol-3-phosphate acyltransferase 2, mitochondrial (Gpat2, D3ZI76); 1-acylglycerol-3-phosphate O-acyltransferase 1; Lipin 2; Diacylglycerol O-acyltransferase 1 (Dgat1, Q9ERM3)

Metabolites:
Arachidonyl-CoA; Coenzyme A; DG(18:1(11Z)/20:4(5Z,8Z,11Z,14Z)/0:0); Dihydroxyacetone phosphate; Eicosapentaenoyl-CoA; Glycerol 3-phosphate; Hydrogen Ion; LPA(18:1(11Z)/0:0); NAD; NADH; PA(18:1(11Z)/20:4(5Z,8Z,11Z,14Z)); Phosphate; TG(18:1(11Z)/20:4(5Z,8Z,11Z,14Z)/20:5(5Z,8Z,11Z,14Z,17Z)); Water; cis-Vaccenoyl-CoA

Pathway: De Novo Triacylglycerol Biosynthesis TG(18:1(11Z)/20:4(5Z,8Z,11Z,14Z)/20:5(5Z,8Z,11Z,14Z,17Z)) (SMP0090319, PW091339)